Ribosome - Neisseria meningitidis WUE 2594 (serogroup A)
KEGG pathway nmw03010
Organism: Neisseria meningitidis WUE 2594 (serogroup A) (Prokaryotes > Bacteria > Betaproteobacteria > Neisseria)
Projected from a reference pathway through KEGG orthologs, so not all of it need apply to this organism.
Class: Genetic Information Processing > Translation

## Genes
* rpsA (NMAA_1032): 30S ribosomal protein S1 [K02945]
* rpsB (NMAA_0059): 30S ribosomal protein S2 [K02967]
* rpsC (NMAA_1832): 30S ribosomal protein S3 [K02982]
* rpsD (NMAA_1813): 30S ribosomal protein S4 [K02986]
* rpsE (NMAA_1821): 30S ribosomal protein S5 [K02988]
* rpsF (NMAA_1053): 30S ribosomal protein S6 [K02990]
* rpsG (NMAA_1844): 30S ribosomal protein S7 [K02992]
* rpsH (NMAA_1824): 30S ribosomal protein S8 [K02994]
* rpsI (NMAA_0099): 30S ribosomal protein S9 [K02996]
* rpsJ (NMAA_1841): 30S ribosomal protein S10 [K02946]
* rpsK (NMAA_1814): 30S ribosomal protein S11 [K02948]
* rpsL (NMAA_1845): 30S ribosomal protein S12 [K02950]
* rpsM (NMAA_1815): 30S ribosomal protein S13 [K02952]
* rpsN (NMAA_1825): 30S ribosomal protein S14 [K02954]
* rpsO (NMAA_0462): 30S ribosomal protein S15 [K02956]
* rpsP (NMAA_0445): 30S ribosomal protein S16 [K02959]
* rpsQ (NMAA_1829): 30S ribosomal protein S17 [K02961]
* rpsR (NMAA_1051): 30S ribosomal protein S18 [K02963]
* rpsS (NMAA_1834): 30S ribosomal protein S19 [K02965]
* rpsT (NMAA_1477): 30S ribosomal protein S20 [K02968]
* rpsU (NMAA_0207): 30S ribosomal protein S21 [K02970]
* rplA (NMAA_1853): 50S ribosomal protein L1 [K02863]
* rplB (NMAA_1835): 50S ribosomal protein L2 [K02886]
* rplC (NMAA_1838): 50S ribosomal protein L3 [K02906]
* rplD (NMAA_1837): 50S ribosomal protein L4 [K02926]
* rplE (NMAA_1826): 50S ribosomal protein L5 [K02931]
* rplF (NMAA_1823): 50S ribosomal protein L6 [K02933]
* rplL (NMAA_1851): 50S ribosomal protein L7/L12 [K02935]
* rplI (NMAA_1050): 50S ribosomal protein L9 [K02939]
* rplJ (NMAA_1852): 50S ribosomal protein L10 [K02864]
* rplK (NMAA_1854): 50S ribosomal protein L11 [K02867]
* rplM (NMAA_0098): 50S ribosomal protein L13 [K02871]
* rplN (NMAA_1828): 50S ribosomal protein L14 [K02874]
* rplO (NMAA_1819): 50S ribosomal protein L15 [K02876]
* rplP (NMAA_1831): 50S ribosomal protein L16 [K02878]
* rplQ (NMAA_1811): 50S ribosomal protein L17 [K02879]
* rplR (NMAA_1822): 50S ribosomal protein L18 [K02881]
* rplS (NMAA_0442): 50S ribosomal protein L19 [K02884]
* rplT (NMAA_0556): 50S ribosomal protein L20 [K02887]
* rplU (NMAA_1663): 50S ribosomal protein L21 [K02888]
* rplV (NMAA_1833): 50S ribosomal protein L22 [K02890]
* rplW (NMAA_1836): 50S ribosomal protein L23 [K02892]
* rplX (NMAA_1827): 50S ribosomal protein L24 [K02895]
* rplY (NMAA_0701): 50S ribosomal protein L25 [K02897]
* rpmA (NMAA_1664): 50S ribosomal protein L27 [K02899]
* rpmB (NMAA_1667): 50S ribosomal protein L28 [K02902]
* rpmC (NMAA_1830): 50S ribosomal protein L29 [K02904]
* rpmD (NMAA_1820): 50S ribosomal protein L30 [K02907]
* rpmE (NMAA_0201): 50S ribosomal protein L31 [K02909]
* rpmE2 (NMAA_0740): 50S ribosomal protein L31 type B [K02909]
* rpmF (NMAA_0245): 50S ribosomal protein L32 [K02911]
* rpmG (NMAA_1666): 50S ribosomal protein L33 [K02913]
* rpmH (NMAA_0252): 50S ribosomal protein L34 [K02914]
* rpmI (NMAA_0555): 50S ribosomal protein L35 [K02916]
* rpmJ (NMAA_1816): 50S ribosomal protein L36 [K02919]
* rpmJ2 (NMAA_0739): 50S ribosomal protein L36 [K02919]
* NMAA_r06: 16S ribosomal RNA [K01977]
* NMAA_r09: 16S ribosomal RNA [K01977]
* NMAA_r01: 16S ribosomal RNA [K01977]
* NMAA_r12: 16S ribosomal RNA [K01977]
* NMAA_r11: 23S ribosomal RNA [K01980]
* NMAA_r08: 23S ribosomal RNA [K01980]
* NMAA_r02: 23S ribosomal RNA [K01980]
* NMAA_r05: 23S ribosomal RNA [K01980]
* NMAA_r03: 5S ribosomal RNA [K01985]
* NMAA_r07: 5S ribosomal RNA [K01985]
* NMAA_r10: 5S ribosomal RNA [K01985]
* NMAA_r04: 5S ribosomal RNA [K01985]
